Ochrobactrum_A_rhizosphaerae_MAG_01__testmultiplegenomes.RAST.fbamodel (TheMEMOLab/SalmonMicrobialGenomeAtlas_SMGA): genome-scale metabolic model of an organism or community that the file does not name
File Ochrobactrum_A_rhizosphaerae_MAG_01__testmultiplegenomes.RAST.fbamodel.sbml in the GitHub repository TheMEMOLab/SalmonMicrobialGenomeAtlas_SMGA.

The model has 1295 reactions, 1331 metabolites and 1103 genes. Metabolites by compartment: cytosol_0 1103, extracellular_0 228.
The model file names no subsystems; reactions are grouped by the subsystem or pathway that their identifiers have in BiGG, VMH, KEGG or MetaCyc, so a group may be only a fragment of its pathway.

Subsystems (reactions, genes):
- Reactions with no subsystem: 270, 220
- Transport: 144, 270
- Exchange and demand reactions: 115, 0
- Purine metabolism: 65, 57
- Pyrimidine metabolism: 46, 40
- Porphyrin and chlorophyll metabolism: 36, 33
- Arginine and proline metabolism: 30, 51
- Fatty acid biosynthesis: 28, 13
- Glycine, serine and threonine metabolism: 24, 37
- Pentose phosphate pathway: 22, 30
- Valine, leucine and isoleucine degradation: 20, 21
- Cysteine and methionine metabolism: 20, 22
- Glycolysis / Gluconeogenesis: 19, 36
- Phenylalanine, tyrosine and tryptophan biosynthesis: 19, 17
- Lipopolysaccharide biosynthesis: 18, 13
- Alanine, aspartate and glutamate metabolism: 16, 35
- Histidine metabolism: 16, 24
- Nicotinate and nicotinamide metabolism: 15, 18
- Glyoxylate and dicarboxylate metabolism: 14, 21
- Fatty acid elongation: 14, 9
- Folate biosynthesis: 13, 12
- Lysine biosynthesis: 13, 10
- Citrate cycle (TCA cycle): 12, 12
- Fatty Acid Degradation: 12, 11
- Fructose and mannose metabolism: 12, 11
- Valine, leucine and isoleucine biosynthesis: 12, 14
- Pantothenate and CoA biosynthesis: 11, 8
- Ubiquinone and other terpenoid-quinone biosynthesis: 11, 13
- Terpenoid backbone biosynthesis: 10, 4
- Pyruvate metabolism: 9, 13
- Glutathione metabolism: 8, 17
- Pentose and glucuronate interconversions: 8, 11
- Thiamine metabolism: 8, 6
- One carbon pool by folate: 8, 12
- Amino sugar and nucleotide sugar metabolism: 8, 9
- Riboflavin metabolism: 7, 4
- Streptomycin biosynthesis: 7, 4
- Peptidoglycan biosynthesis: 7, 6
- Vitamin B6 metabolism: 7, 5
- Galactose metabolism: 7, 12
- molybdenum cofactor biosynthesis: 7, 8
- Propanoate metabolism: 6, 10
- Glycerolipid metabolism: 5, 14
- Phenylalanine metabolism: 5, 16
- Methane metabolism: 5, 7
- Glycerophospholipid metabolism: 5, 6
- Inositol phosphate metabolism: 5, 5
- biotin biosynthesis I: 5, 5
- beta-Alanine metabolism: 4, 8
- superpathway of chorismate metabolism: 4, 4
- Carbon fixation in photosynthetic organisms: 3, 5
- Butanoate metabolism: 3, 6
- Nitrogen metabolism: 3, 2
- Lysine degradation: 3, 2
- Carotenoid biosynthesis: 3, 1
- D-Alanine metabolism: 3, 4
- L-idonate degradation: 3, 2
- D-Glutamine and D-glutamate metabolism: 3, 4
- Benzoate degradation: 2, 2
- glycerol-3-phosphate to cytochrome bo oxidase electron transfer: 2, 1
- Taurine and hypotaurine metabolism: 2, 2
- aerobic respiration I (cytochrome c): 2, 9
- Sulfur metabolism: 2, 3
- Aminobenzoate degradation: 2, 3
- Lipoic acid metabolism: 2, 1
- Biotin metabolism: 2, 1
- adenosylcobalamin biosynthesis II (aerobic): 2, 2
- Ascorbate and aldarate metabolism: 2, 1
- Tryptophan metabolism: 2, 1
- Synthesis and degradation of ketone bodies: 2, 2
- long-chain fatty acid activation: 2, 3
- superpathway of fucose and rhamnose degradation: 2, 2
- bis(guanylyl molybdenum cofactor) biosynthesis: 2, 1
- Phosphonate and phosphinate metabolism: 2, 6
- Lipid A-core biosynthesis (E. coli K-12): 2, 0
- (aminomethyl)phosphonate degradation: 1, 2
- glycerol degradation I: 1, 2
- 1,3-propanediol biosynthesis (engineered): 1, 1
- superoxide radicals degradation: 1, 2
- ATP biosynthesis: 1, 13
- pyruvate to cytochrome bo oxidase electron transfer: 1, 1
- Carbon fixation pathways in prokaryotes: 1, 2
- pentose phosphate pathway (oxidative branch) I: 1, 1
- methanogenesis from H2 and CO2: 1, 1
- homospermidine biosynthesis: 1, 1
- superpathway of (Kdo)2-lipid A biosynthesis: 1, 1
- Tropane, piperidine and pyridine alkaloid biosynthesis: 1, 1
- sporopollenin precursors biosynthesis: 1, 1
- poly(ribitol phosphate) wall teichoic acid biosynthesis I (B. subtilis): 1, 1
- Cyanoamino acid metabolism: 1, 1
- L-lysine biosynthesis I: 1, 1
- choline-O-sulfate degradation: 1, 1
- Chloroalkane and chloroalkene degradation: 1, 1
- rubber biosynthesis: 1, 2
- glycerol degradation V: 1, 1
- formaldehyde oxidation II (glutathione-dependent): 1, 1
- heterolactic fermentation: 1, 1
- Geraniol degradation: 1, 1
- Tyrosine metabolism: 1, 3
- acetoin degradation: 1, 4
- Biosynthesis of unsaturated fatty acids: 1, 1
- phenylmercury acetate degradation: 1, 4
- L-valine degradation I: 1, 1
- Starch and sucrose metabolism: 1, 3
- Caprolactam degradation: 1, 3
- Styrene degradation: 1, 1
- superpathway of histidine, purine, and pyrimidine biosynthesis: 1, 1
- 9-decynoate biosynthesis: 1, 1
- muropeptide degradation: 1, 1
- thiamine diphosphate biosynthesis I (E. coli): 1, 1
- base-degraded thiamine salvage: 1, 1
- thiazole biosynthesis II (aerobic bacteria): 1, 1
- L-lysine degradation VII: 1, 0
- prenylated FMNH2 biosynthesis: 1, 1
- guanylyl molybdenum cofactor biosynthesis: 1, 1
- pyruvate fermentation to acetate and lactate I: 1, 4
- S-methyl-5'-thioadenosine degradation III: 1, 1
- methylerythritol phosphate pathway I: 1, 1
- lipoate biosynthesis and incorporation III (Bacillus): 1, 1
- iron reduction and absorption: 1, 0

Biomass reaction GramNegativeBiomass auto biomass: 0.00280616 FAD + 0.00280616 GSH + 0.00280616 BIOT + RNA transcription + 0.00280616 5-Methyltetrahydrofolate + 0.00280616 Cu2+ + 0.00280616 Siroheme + 0.00280616 Fe2+ + 0.241799 L-Isoleucine + 0.375389 L-Leucine + 0.184355 L-Proline + 0.00280616 FMN + 0.135407 GTP + 0.00280616 10-Formyltetrahydrofolate + 0.0311453 Phosphatidylglycerol dioctadecanoyl + 0.00280616 Co2+ + 0.427934 L-Alanine + 0.00280616 UDP-N-acetylglucosamine + 0.0171415 dCTP + 0.00280616 Tetrahydrofolate + 0.285438 L-Lysine + 0.00280616 Ubiquinone-8 + 35.5403 H2O + Protein biosynthesis + 0.00280616 ACP + 0.00280616 Riboflavin + 0.00280616 NAD + 0.50987 Glycine + DNA replication + 0.120677 L-Tyrosine + 0.219088 L-Glutamate + 0.00280616 Calomide + 0.00280616 Mg + 0.00280616 Sulfate + 0.0171415 dGTP + 0.0148987 TTP + 0.00280616 Putrescine + 0.246697 L-Arginine + 0.00280616 2-Demethylmenaquinone 8 + 0.00280616 Zn2+ + 0.200831 L-Asparagine + 0.00280616 Mn2+ + 40.1102 ATP + 0.0250106 Peptidoglycan polymer (n subunits) + 0.00280616 Heme + 0.0761465 L-Cysteine + 0.200831 L-Aspartate + 0.00280616 Spermidine + 0.00280616 K+ + 0.0250106 Bactoprenyl diphosphate + 0.00280616 S-Adenosyl-L-methionine + 0.211073 L-Threonine + 0.00280616 Pyridoxal phosphate + 0.0311453 phosphatidylethanolamine dioctadecanoyl + 0.00280616 Cl- + 0.0908319 UTP + 0.0148987 dATP + 0.0841036 CTP + 0.0472019 L-Tryptophan + 0.00280616 TPP + 0.00280616 Ca2+ + 0.352233 L-Valine + 0.179456 L-Serine + 0.0250106 core oligosaccharide lipid A + 0.00280616 CoA + 0.127801 L-Methionine + 0.0311453 Stearoylcardiolipin (B. subtilis) + 0.219088 L-Glutamine + 0.0792636 L-Histidine + 0.00280616 NADP + 0.00280616 fe3 + 0.00280616 Menaquinone 8 + 0.154519 L-Phenylalanine => 40 ADP + 39.9972 Phosphate + 0.0250106 Peptidoglycan polymer (n-1 subunits) + Biomass + 0.00280616 Dimethylbenzimidazole + 0.00280616 apo-ACP + 40 H+ + 0.484598 PPi + 0.00280616 Cobinamide